Valine, leucine and isoleucine degradation - Salmonella enterica subsp. enterica serovar Typhimurium DT2
KEGG pathway senr00280
Organism: Salmonella enterica subsp. enterica serovar Typhimurium DT2 (Prokaryotes > Bacteria > Enterobacteria > Salmonella)
Genes are placed on KEGG's reference pathway by orthology. The organism may not use every step.
Class: Metabolism > Amino acid metabolism

Reactions:
* L-Leucine <=> 4-Methyl-2-oxopentanoate. L-Leucine + 2-Oxoglutarate <=> 4-Methyl-2-oxopentanoate + L-Glutamate (R01090, EC 2.6.1.42). Catalysed by branched-chain amino acid aminotransferase: ilvE (STMDT2_37741).
* Enzyme N6-(dihydrolipoyl)lysine => Enzyme N6-(lipoyl)lysine. Enzyme N6-(dihydrolipoyl)lysine + NAD+ <=> Enzyme N6-(lipoyl)lysine + NADH + H+ (R07618, EC 1.8.1.4). Catalysed by dihydrolipoyl dehydrogenase: lpdA (STMDT2_01561).
* 3-Methylbutanoyl-CoA => 3-Methylcrotonyl-CoA. 3-Methylbutanoyl-CoA + FAD <=> 3-Methylcrotonyl-CoA + FADH2 (R04095, EC 1.3.8.7). Catalysed by acyl-CoA dehydrogenase: STMDT2_08331.
* (S)-2-Methylbutanoyl-CoA => 2-Methylbut-2-enoyl-CoA. (S)-2-Methylbutanoyl-CoA + Acceptor <=> 2-Methylbut-2-enoyl-CoA + Reduced acceptor (R03172, EC 1.3.8.7). Catalysed by acyl-CoA dehydrogenase: STMDT2_08331.
* 2-Methylbut-2-enoyl-CoA => (2S,3S)-3-Hydroxy-2-methylbutanoyl-CoA. (2S,3S)-3-Hydroxy-2-methylbutanoyl-CoA <=> 2-Methylbut-2-enoyl-CoA + H2O (R04204, EC 4.2.1.17). Catalysed by 3-hydroxyacyl-CoA dehydrogenase / enoyl-CoA hydratase / 3-hydroxybutyryl-CoA epimerase: STMDT2_23571; 3-hydroxyacyl-CoA dehydrogenase / enoyl-CoA hydratase / 3-hydroxybutyryl-CoA epimerase / enoyl-CoA isomerase: fadB (STMDT2_38501).
* (2S,3S)-3-Hydroxy-2-methylbutanoyl-CoA <=> 2-Methylacetoacetyl-CoA. (2S,3S)-3-Hydroxy-2-methylbutanoyl-CoA + NAD+ <=> 2-Methylacetoacetyl-CoA + NADH + H+ (R04203, EC 1.1.1.35). Catalysed by 3-hydroxyacyl-CoA dehydrogenase / enoyl-CoA hydratase / 3-hydroxybutyryl-CoA epimerase: STMDT2_23571; 3-hydroxyacyl-CoA dehydrogenase / enoyl-CoA hydratase / 3-hydroxybutyryl-CoA epimerase / enoyl-CoA isomerase: fadB.
* 2-Methylacetoacetyl-CoA => Propanoyl-CoA + Acetyl-CoA. Propanoyl-CoA + Acetyl-CoA <=> CoA + 2-Methylacetoacetyl-CoA (R00927, EC 2.3.1.16). Catalysed by acetyl-CoA acyltransferase: STMDT2_23581, fadA (STMDT2_38491).
* Acetyl-CoA <=> Acetoacetyl-CoA. 2 Acetyl-CoA <=> CoA + Acetoacetyl-CoA (R00238, EC 2.3.1.16, 2.3.1.9). Catalysed by acetyl-CoA C-acetyltransferase: yqeF (STMDT2_29181); acetyl-CoA acyltransferase: STMDT2_23581, fadA.
* 2-Methylpropanoyl-CoA => 2-Methylprop-2-enoyl-CoA. 2-Methylpropanoyl-CoA + Acceptor <=> 2-Methylprop-2-enoyl-CoA + Reduced acceptor (R02661, EC 1.3.8.7). Catalysed by acyl-CoA dehydrogenase: STMDT2_08331.
* 2-Methylprop-2-enoyl-CoA => (S)-3-Hydroxyisobutyryl-CoA. 2-Methylprop-2-enoyl-CoA + H2O <=> (S)-3-Hydroxyisobutyryl-CoA (R04224, EC 4.2.1.17). Catalysed by 3-hydroxyacyl-CoA dehydrogenase / enoyl-CoA hydratase / 3-hydroxybutyryl-CoA epimerase: STMDT2_23571; 3-hydroxyacyl-CoA dehydrogenase / enoyl-CoA hydratase / 3-hydroxybutyryl-CoA epimerase / enoyl-CoA isomerase: fadB.
* 3-Methylcrotonyl-CoA <=> 3-Hydroxyisovaleryl-CoA. 3-Hydroxyisovaleryl-CoA <=> 3-Methylcrotonyl-CoA + H2O (R04137, EC 4.2.1.17). Catalysed by 3-hydroxyacyl-CoA dehydrogenase / enoyl-CoA hydratase / 3-hydroxybutyryl-CoA epimerase: STMDT2_23571; 3-hydroxyacyl-CoA dehydrogenase / enoyl-CoA hydratase / 3-hydroxybutyryl-CoA epimerase / enoyl-CoA isomerase: fadB.
* L-Valine <=> 3-Methyl-2-oxobutanoic acid. L-Valine + 2-Oxoglutarate <=> 3-Methyl-2-oxobutanoic acid + L-Glutamate (R01214, EC 2.6.1.42). Catalysed by branched-chain amino acid aminotransferase: ilvE.
* 2-Methyl-3-oxopropanoate => Propanoyl-CoA. 2-Methyl-3-oxopropanoate + CoA + NAD+ <=> Propanoyl-CoA + CO2 + NADH + H+ (R00922, EC 1.2.1.27). Catalysed by malonate-semialdehyde dehydrogenase (acetylating) / methylmalonate-semialdehyde dehydrogenase: STMDT2_42691.
* L-Isoleucine <=> (S)-3-Methyl-2-oxopentanoic acid. L-Isoleucine + 2-Oxoglutarate <=> (S)-3-Methyl-2-oxopentanoic acid + L-Glutamate (R02199, EC 2.6.1.42). Catalysed by branched-chain amino acid aminotransferase: ilvE.
* L-3-Aminoisobutanoate <=> (S)-Methylmalonate semialdehyde. L-3-Aminoisobutanoate + 2-Oxoglutarate <=> (S)-Methylmalonate semialdehyde + L-Glutamate (R04188, EC 2.6.1.22). Catalysed by 4-aminobutyrate aminotransferase / (S)-3-amino-2-methylpropionate transaminase / 5-aminovalerate transaminase: gabT (STMDT2_26971).
